Biosynthesis of secondary metabolites - Pandoraea sp. XY-2 (part 1 of 2)
KEGG pathway pand01110
Organism: Pandoraea sp. XY-2 (Prokaryotes > Bacteria > Betaproteobacteria > Pandoraea)
Projected from a reference pathway through KEGG orthologs, so not all of it need apply to this organism.
Class: Pathway map

## Valine/isoleucine biosynthesis, pyruvate => valine / 2-oxobutanoate => isoleucine (module M00019, complete in this genome)
1. Pyruvate <=> (S)-2-Acetolactate. (S)-2-Acetolactate + CO2 <=> 2 Pyruvate (R00226, EC 2.2.1.6). Catalysed by acetolactate synthase I/II/III large subunit: DRB87_05370, ilvB (DRB87_12450), DRB87_13775; acetolactate synthase I/III small subunit: DRB87_13770.
2. (S)-2-Acetolactate <=> 3-Hydroxy-3-methyl-2-oxobutanoic acid (R05071, EC 1.1.1.86). Catalysed by ketol-acid reductoisomerase: DRB87_13765.
3. 3-Hydroxy-3-methyl-2-oxobutanoic acid <=> (R)-2,3-Dihydroxy-3-methylbutanoate. (R)-2,3-Dihydroxy-3-methylbutanoate + NADP+ <=> 3-Hydroxy-3-methyl-2-oxobutanoic acid + NADPH + H+ (R04440, EC 1.1.1.86). Catalysed by ketol-acid reductoisomerase: DRB87_13765.
- Alternative to steps 2-3: (S)-2-Acetolactate => (R)-2,3-Dihydroxy-3-methylbutanoate. (R)-2,3-Dihydroxy-3-methylbutanoate + NADP+ <=> (S)-2-Acetolactate + NADPH + H+ (R04439, EC 1.1.1.86). Catalysed by ketol-acid reductoisomerase: DRB87_13765.
4. (R)-2,3-Dihydroxy-3-methylbutanoate <=> 3-Methyl-2-oxobutanoic acid. (R)-2,3-Dihydroxy-3-methylbutanoate <=> 3-Methyl-2-oxobutanoic acid + H2O (R04441, EC 4.2.1.9). Catalysed by dihydroxy-acid dehydratase: ilvD (DRB87_05565), DRB87_05570.
5. 3-Methyl-2-oxobutanoic acid <=> L-Valine. L-Valine + 2-Oxoglutarate <=> 3-Methyl-2-oxobutanoic acid + L-Glutamate (R01214, EC 2.6.1.42). Catalysed by branched-chain amino acid aminotransferase: DRB87_03055.
6. New starting compound: 2-Oxobutanoate <=> (S)-2-Aceto-2-hydroxybutanoate. Pyruvate + 2-Oxobutanoate <=> (S)-2-Aceto-2-hydroxybutanoate + CO2 (R08648, EC 2.2.1.6). Catalysed by acetolactate synthase I/II/III large subunit: DRB87_05370, ilvB, DRB87_13775; acetolactate synthase I/III small subunit: DRB87_13770.
7. (S)-2-Aceto-2-hydroxybutanoate <=> (R)-3-Hydroxy-3-methyl-2-oxopentanoate (R05069, EC 1.1.1.86). Catalysed by ketol-acid reductoisomerase: DRB87_13765.
8. (R)-3-Hydroxy-3-methyl-2-oxopentanoate <=> (R)-2,3-Dihydroxy-3-methylpentanoate. (R)-2,3-Dihydroxy-3-methylpentanoate + NADP+ <=> (R)-3-Hydroxy-3-methyl-2-oxopentanoate + NADPH + H+ (R05068, EC 1.1.1.86). Catalysed by ketol-acid reductoisomerase: DRB87_13765.
9. (R)-2,3-Dihydroxy-3-methylpentanoate <=> (S)-3-Methyl-2-oxopentanoic acid. (R)-2,3-Dihydroxy-3-methylpentanoate <=> (S)-3-Methyl-2-oxopentanoic acid + H2O (R05070, EC 4.2.1.9). Catalysed by dihydroxy-acid dehydratase: ilvD, DRB87_05570.
10. (S)-3-Methyl-2-oxopentanoic acid <=> L-Isoleucine. L-Isoleucine + 2-Oxoglutarate <=> (S)-3-Methyl-2-oxopentanoic acid + L-Glutamate (R02199, EC 2.6.1.42). Catalysed by branched-chain amino acid aminotransferase: DRB87_03055.

## Histidine biosynthesis, PRPP => histidine (module M00026, complete in this genome)
1. 5-Phospho-alpha-D-ribose 1-diphosphate <=> 1-(5-Phospho-D-ribosyl)-ATP. 1-(5-Phospho-D-ribosyl)-ATP + Diphosphate <=> ATP + 5-Phospho-alpha-D-ribose 1-diphosphate (R01071, EC 2.4.2.17). Catalysed by ATP phosphoribosyltransferase: DRB87_21055; ATP phosphoribosyltransferase regulatory subunit: DRB87_09125.
2. 1-(5-Phospho-D-ribosyl)-ATP <=> Phosphoribosyl-AMP. 1-(5-Phospho-D-ribosyl)-ATP + H2O <=> Phosphoribosyl-AMP + Diphosphate (R04035, EC 3.6.1.31). Catalysed by phosphoribosyl-ATP pyrophosphohydrolase: DRB87_21005.
3. Phosphoribosyl-AMP <=> 5-(5-Phospho-D-ribosylaminoformimino)-1-(5-phosphoribosyl)-imidazole-4-carboxamide. Phosphoribosyl-AMP + H2O <=> 5-(5-Phospho-D-ribosylaminoformimino)-1-(5-phosphoribosyl)-imidazole-4-carboxamide (R04037, EC 3.5.4.19). Catalysed by phosphoribosyl-AMP cyclohydrolase: DRB87_21010.
4. 5-(5-Phospho-D-ribosylaminoformimino)-1-(5-phosphoribosyl)-imidazole-4-carboxamide <=> N-(5'-Phospho-D-1'-ribulosylformimino)-5-amino-1-(5''-phospho-D-ribosyl)-4-imidazolecarboxamide (R04640, EC 5.3.1.16). Catalysed by phosphoribosylformimino-5-aminoimidazole carboxamide ribotide isomerase: DRB87_21020.
5. N-(5'-Phospho-D-1'-ribulosylformimino)-5-amino-1-(5''-phospho-D-ribosyl)-4-imidazolecarboxamide <=> D-erythro-1-(Imidazol-4-yl)glycerol 3-phosphate. N-(5'-Phospho-D-1'-ribulosylformimino)-5-amino-1-(5''-phospho-D-ribosyl)-4-imidazolecarboxamide + L-Glutamine <=> D-erythro-1-(Imidazol-4-yl)glycerol 3-phosphate + 1-(5'-Phosphoribosyl)-5-amino-4-imidazolecarboxamide + L-Glutamate (R04558, EC 4.3.2.10). Catalysed by imidazole glycerol-phosphate synthase subunit HisF: DRB87_21015, DRB87_21980; imidazole glycerol-phosphate synthase subunit HisH: DRB87_21025, hisH (DRB87_21985).
6. D-erythro-1-(Imidazol-4-yl)glycerol 3-phosphate <=> 3-(Imidazol-4-yl)-2-oxopropyl phosphate. D-erythro-1-(Imidazol-4-yl)glycerol 3-phosphate <=> 3-(Imidazol-4-yl)-2-oxopropyl phosphate + H2O (R03457, EC 4.2.1.19). Catalysed by imidazoleglycerol-phosphate dehydratase: DRB87_21035.
7. 3-(Imidazol-4-yl)-2-oxopropyl phosphate <=> L-Histidinol phosphate. L-Histidinol phosphate + 2-Oxoglutarate <=> 3-(Imidazol-4-yl)-2-oxopropyl phosphate + L-Glutamate (R03243, EC 2.6.1.9). Catalysed by histidinol-phosphate aminotransferase: DRB87_08780, DRB87_21040.
8. L-Histidinol phosphate <=> L-Histidinol. L-Histidinol phosphate + H2O <=> L-Histidinol + Orthophosphate (R03013, EC 3.1.3.15). Catalysed by histidinol-phosphatase: hisN (DRB87_07005).
9. L-Histidinol <=> L-Histidinal. L-Histidinol + NAD+ <=> L-Histidinal + NADH + H+ (R03012, EC 1.1.1.23). Catalysed by histidinol dehydrogenase: hisD (DRB87_21050).
10. L-Histidinal <=> L-Histidine. L-Histidinal + H2O + NAD+ <=> L-Histidine + NADH + H+ (R01163, EC 1.1.1.23). Catalysed by histidinol dehydrogenase: hisD.

## Heme biosynthesis, plants and bacteria, glutamate => heme (module M00121, complete in this genome)
1. L-Glutamate <=> L-Glutamyl-tRNA(Glu). tRNA(Glu) + L-Glutamate + ATP <=> L-Glutamyl-tRNA(Glu) + Diphosphate + AMP (R05578, EC 6.1.1.17). Catalysed by glutamyl-tRNA synthetase: DRB87_08800.
2. L-Glutamyl-tRNA(Glu) <=> (S)-4-Amino-5-oxopentanoate. L-Glutamyl-tRNA(Glu) + NADPH + H+ <=> (S)-4-Amino-5-oxopentanoate + tRNA(Glu) + NADP+ (R04109, EC 1.2.1.70). Catalysed by glutamyl-tRNA reductase: DRB87_20700.
3. (S)-4-Amino-5-oxopentanoate <=> 5-Aminolevulinate. 5-Aminolevulinate <=> (S)-4-Amino-5-oxopentanoate (R02272, EC 5.4.3.8). Catalysed by glutamate-1-semialdehyde 2,1-aminomutase: hemL (DRB87_05235).
4. 5-Aminolevulinate <=> Porphobilinogen. 2 5-Aminolevulinate <=> Porphobilinogen + 2 H2O (R00036, EC 4.2.1.24). Catalysed by porphobilinogen synthase: DRB87_21260.
5. Porphobilinogen <=> Hydroxymethylbilane. 4 Porphobilinogen + H2O <=> Hydroxymethylbilane + 4 Ammonia (R00084, EC 2.5.1.61). Catalysed by hydroxymethylbilane synthase: DRB87_05990.
6. Hydroxymethylbilane <=> Uroporphyrinogen III. Hydroxymethylbilane <=> Uroporphyrinogen III + H2O (R03165, EC 4.2.1.75). Catalysed by uroporphyrinogen-III synthase: DRB87_05995.
7. Uroporphyrinogen III <=> Coproporphyrinogen III. Uroporphyrinogen III <=> Coproporphyrinogen III + 4 CO2 (R03197, EC 4.1.1.37). Catalysed by uroporphyrinogen decarboxylase: DRB87_22175.
8. Coproporphyrinogen III <=> Protoporphyrinogen IX. Coproporphyrinogen III + 2 S-Adenosyl-L-methionine <=> Protoporphyrinogen IX + 2 CO2 + 2 L-Methionine + 2 5'-Deoxyadenosine (R06895, EC 1.3.98.3). Catalysed by oxygen-independent coproporphyrinogen III oxidase: hemN (DRB87_00875).
9. Protoporphyrinogen IX => Protoporphyrin. Protoporphyrinogen IX + 3 Oxygen <=> Protoporphyrin + 3 Hydrogen peroxide (R03222, EC 1.3.3.4). Catalysed by protoporphyrinogen/coproporphyrinogen III oxidase: DRB87_21790. Alternatively: Protoporphyrinogen IX + 3 Acceptor <=> Protoporphyrin + 3 Reduced acceptor (R12605, EC 1.3.99.-). Catalysed by protoporphyrinogen IX oxidase: DRB87_04115, DRB87_21465.
10. Protoporphyrin <=> Heme. Protoporphyrin + Fe2+ <=> Heme + 2 H+ (R00310, EC 4.98.1.1). Catalysed by protoporphyrin/coproporphyrin ferrochelatase: DRB87_18200.

## Glyoxylate cycle (module M00012, complete in this genome)
1. Acetyl-CoA + Oxaloacetate <=> Citrate. Citrate + CoA <=> Acetyl-CoA + H2O + Oxaloacetate (R00351, EC 2.3.3.1, 2.3.3.5). Catalysed by citrate synthase: DRB87_05460, gltA (DRB87_08685); 2-methylcitrate synthase: DRB87_14620.
2. Citrate <=> cis-Aconitate. Citrate <=> cis-Aconitate + H2O (R01325, EC 4.2.1.3). Catalysed by aconitate hydratase: acnA (DRB87_06210), acnA (DRB87_08640); aconitate hydratase 2 / 2-methylisocitrate dehydratase: acnB (DRB87_00185).
3. cis-Aconitate <=> Isocitrate. Isocitrate <=> cis-Aconitate + H2O (R01900, EC 4.2.1.3). Catalysed by aconitate hydratase: acnA; aconitate hydratase 2 / 2-methylisocitrate dehydratase: acnB.
4. Isocitrate <=> Glyoxylate. Isocitrate <=> Succinate + Glyoxylate (R00479, EC 4.1.3.1). Catalysed by isocitrate/methylisocitrate lyase: DRB87_09995, DRB87_10530.
5. Acetyl-CoA + Glyoxylate <=> (S)-Malate. (S)-Malate + CoA <=> Acetyl-CoA + H2O + Glyoxylate (R00472, EC 2.3.3.9). Catalysed by malate synthase: DRB87_00520, DRB87_10015.
6. (S)-Malate <=> Oxaloacetate. (S)-Malate + NAD+ <=> Oxaloacetate + NADH + H+ (R00342, EC 1.1.1.37). Catalysed by malate dehydrogenase: DRB87_08650.

## Threonine biosynthesis, aspartate => homoserine => threonine (module M00018, complete in this genome)
1. L-Aspartate <=> 4-Phospho-L-aspartate. ATP + L-Aspartate <=> ADP + 4-Phospho-L-aspartate (R00480, EC 2.7.2.4). Catalysed by aspartate kinase: DRB87_08860.
2. 4-Phospho-L-aspartate <=> L-Aspartate 4-semialdehyde. L-Aspartate 4-semialdehyde + Orthophosphate + NADP+ <=> 4-Phospho-L-aspartate + NADPH + H+ (R02291, EC 1.2.1.11). Catalysed by aspartate-semialdehyde dehydrogenase: asd (DRB87_08710).
3. L-Aspartate 4-semialdehyde <=> L-Homoserine. L-Homoserine + NAD+ <=> L-Aspartate 4-semialdehyde + NADH + H+ (R01773, EC 1.1.1.3). Catalysed by homoserine dehydrogenase: DRB87_09940. Alternatively: L-Homoserine + NADP+ <=> L-Aspartate 4-semialdehyde + NADPH + H+ (R01775, EC 1.1.1.3). Catalysed by homoserine dehydrogenase: DRB87_09940.
4. L-Homoserine <=> O-Phospho-L-homoserine. ATP + L-Homoserine <=> ADP + O-Phospho-L-homoserine (R01771, EC 2.7.1.39). Catalysed by homoserine kinase type II: DRB87_14920.
5. O-Phospho-L-homoserine <=> L-Threonine. O-Phospho-L-homoserine + H2O <=> L-Threonine + Orthophosphate (R01466, EC 4.2.3.1). Catalysed by threonine synthase: DRB87_02550, DRB87_09945.

## Pantothenate biosynthesis, valine/L-aspartate => pantothenate (module M00119, complete in this genome)
1. L-Valine <=> 3-Methyl-2-oxobutanoic acid. Reaction R01214 (DRB87_03055), as in step 5 of module M00019.
2. 3-Methyl-2-oxobutanoic acid <=> 2-Dehydropantoate. 5,10-Methylenetetrahydrofolate + 3-Methyl-2-oxobutanoic acid + H2O <=> Tetrahydrofolate + 2-Dehydropantoate (R01226, EC 2.1.2.11). Catalysed by 3-methyl-2-oxobutanoate hydroxymethyltransferase: panB (DRB87_18140).
3. 2-Dehydropantoate <=> (R)-Pantoate. (R)-Pantoate + NADP+ <=> 2-Dehydropantoate + NADPH + H+ (R02472, EC 1.1.1.169). Catalysed by 2-dehydropantoate 2-reductase: DRB87_07075, DRB87_21490.
4. New starting compound: L-Aspartate <=> beta-Alanine. L-Aspartate <=> beta-Alanine + CO2 (R00489, EC 4.1.1.11). Catalysed by aspartate 1-decarboxylase: DRB87_05890.
5. (R)-Pantoate + beta-Alanine <=> Pantothenate. ATP + (R)-Pantoate + beta-Alanine <=> AMP + Diphosphate + Pantothenate (R02473, EC 6.3.2.1). Catalysed by pantoate--beta-alanine ligase: DRB87_05895.

## Leucine biosynthesis, 2-oxoisovalerate => 2-oxoisocaproate (module M00432, complete in this genome)
1. 3-Methyl-2-oxobutanoic acid + Acetyl-CoA <=> alpha-Isopropylmalate. alpha-Isopropylmalate + CoA <=> Acetyl-CoA + 3-Methyl-2-oxobutanoic acid + H2O (R01213, EC 2.3.3.13). Catalysed by 2-isopropylmalate synthase: leuA (DRB87_03325), DRB87_13740.
2. alpha-Isopropylmalate <=> (2R,3S)-3-Isopropylmalate. alpha-Isopropylmalate <=> 2-Isopropylmaleate + H2O (R03968, EC 4.2.1.33). Catalysed by 3-isopropylmalate/(R)-2-methylmalate dehydratase large subunit: DRB87_00140, DRB87_07945, leuC (DRB87_08690); 3-isopropylmalate/(R)-2-methylmalate dehydratase small subunit: DRB87_00145, leuD (DRB87_08700). Then: (2R,3S)-3-Isopropylmalate <=> 2-Isopropylmaleate + H2O (R04001, EC 4.2.1.33). Catalysed by 3-isopropylmalate/(R)-2-methylmalate dehydratase large subunit: DRB87_00140, DRB87_07945, leuC; 3-isopropylmalate/(R)-2-methylmalate dehydratase small subunit: DRB87_00145, leuD.
3. (2R,3S)-3-Isopropylmalate => 4-Methyl-2-oxopentanoate. (2R,3S)-3-Isopropylmalate + NAD+ <=> (2S)-2-Isopropyl-3-oxosuccinate + NADH + H+ (R04426, EC 1.1.1.85). Catalysed by 3-isopropylmalate dehydrogenase: leuB (DRB87_08705). Then: 4-Methyl-2-oxopentanoate + CO2 <=> (2S)-2-Isopropyl-3-oxosuccinate (R01652). Non-enzymatic.

## dTDP-L-Rha biosynthesis, Glc-1P => dTDP-L-Rha (module M00793, complete in this genome)
1. D-Glucose 1-phosphate <=> dTDP-glucose. dTTP + D-Glucose 1-phosphate <=> Diphosphate + dTDP-glucose (R02328, EC 2.7.7.24). Catalysed by glucose-1-phosphate thymidylyltransferase: rfbA (DRB87_17420).
2. dTDP-glucose <=> dTDP-4-oxo-6-deoxy-D-glucose. dTDP-glucose <=> dTDP-4-oxo-6-deoxy-D-glucose + H2O (R06513, EC 4.2.1.46). Catalysed by dTDP-glucose 4,6-dehydratase: rfbB (DRB87_17425).
3. dTDP-4-oxo-6-deoxy-D-glucose <=> dTDP-4-dehydro-beta-L-rhamnose (R06514, EC 5.1.3.13). Catalysed by dTDP-4-dehydrorhamnose 3,5-epimerase: rfbC (DRB87_17415).
4. dTDP-4-dehydro-beta-L-rhamnose <=> dTDP-L-rhamnose. dTDP-L-rhamnose + NADP+ <=> dTDP-4-dehydro-beta-L-rhamnose + NADPH + H+ (R02777, EC 1.1.1.133). Catalysed by dTDP-4-dehydrorhamnose reductase: rfbD (DRB87_09465).

## Phenylalanine biosynthesis, chorismate => phenylpyruvate => phenylalanine (module M00024, complete in this genome)
1. Chorismate <=> Prephenate (R01715, EC 5.4.99.5). Catalysed by chorismate mutase: aroQ (DRB87_05980); chorismate mutase / prephenate dehydratase: DRB87_05655.
2. Prephenate <=> Phenylpyruvate. Prephenate <=> Phenylpyruvate + H2O + CO2 (R01373, EC 4.2.1.51, 4.2.1.91). Catalysed by cyclohexadienyl dehydratase: DRB87_22170; chorismate mutase / prephenate dehydratase: DRB87_05655.
3. Phenylpyruvate <=> L-Phenylalanine. L-Phenylalanine + 2-Oxoglutarate <=> Phenylpyruvate + L-Glutamate (R00694, EC 2.6.1.1, 2.6.1.57, 2.6.1.9). Catalysed by aspartate aminotransferase: DRB87_00155; histidinol-phosphate aminotransferase: DRB87_08780, DRB87_21040; aromatic-amino-acid transaminase: DRB87_03305, DRB87_08190.

## Ubiquinone biosynthesis, prokaryotes, chorismate (+ polyprenyl-PP) => ubiquinol (module M00117, partly present)
1. Chorismate <=> 4-Hydroxybenzoate. 4-Hydroxybenzoate + Pyruvate <=> Chorismate (R01302, EC 4.1.3.40). Catalysed by chorismate lyase: DRB87_08105.
2. 4-Hydroxybenzoate + all-trans-Polyprenyl diphosphate <=> 4-Hydroxy-3-polyprenylbenzoate. all-trans-Polyprenyl diphosphate + 4-Hydroxybenzoate <=> 4-Hydroxy-3-polyprenylbenzoate + Diphosphate (R05000, EC 2.5.1.39). Catalysed by 4-hydroxybenzoate polyprenyltransferase: DRB87_18315.
3. 4-Hydroxy-3-polyprenylbenzoate <=> 2-Polyprenylphenol. 2-Polyprenylphenol + CO2 <=> 4-Hydroxy-3-polyprenylbenzoate (R04985, EC 4.1.1.98). Catalysed by 4-hydroxy-3-polyprenylbenzoate decarboxylase: DRB87_05130; flavin prenyltransferase: DRB87_20720.
4. 2-Polyprenylphenol <=> 2-Polyprenyl-6-hydroxyphenol. Reaction R08768. No gene is listed for this step.
5. 2-Polyprenyl-6-hydroxyphenol <=> 2-Polyprenyl-6-methoxyphenol. 2-Polyprenyl-6-hydroxyphenol + S-Adenosyl-L-methionine <=> 2-Polyprenyl-6-methoxyphenol + S-Adenosyl-L-homocysteine (R08769, EC 2.1.1.222). Catalysed by 2-polyprenyl-6-hydroxyphenyl methylase / 3-demethylubiquinone-9 3-methyltransferase: DRB87_07780.
6. 2-Polyprenyl-6-methoxyphenol <=> 2-Methoxy-6-all-trans-polyprenyl-1,4-benzoquinol. 2-Polyprenyl-6-methoxyphenol + Oxygen <=> 2-Methoxy-6-all-trans-polyprenyl-1,4-benzoquinol + H2O (R12658, EC 1.14.13.-). Catalysed by 2-octaprenyl-6-methoxyphenol hydroxylase: DRB87_19675.
7. 2-Methoxy-6-all-trans-polyprenyl-1,4-benzoquinol <=> 5-Methoxy-2-methyl-3-(all-trans-polyprenyl)benzene-1,4-diol. S-Adenosyl-L-methionine + 2-Methoxy-6-all-trans-polyprenyl-1,4-benzoquinol <=> S-Adenosyl-L-homocysteine + 5-Methoxy-2-methyl-3-(all-trans-polyprenyl)benzene-1,4-diol (R09737, EC 2.1.1.201). Catalysed by demethylmenaquinone methyltransferase / 2-methoxy-6-polyprenyl-1,4-benzoquinol methylase: DRB87_03905.
8. 5-Methoxy-2-methyl-3-(all-trans-polyprenyl)benzene-1,4-diol <=> 3-Demethylubiquinol. 5-Methoxy-2-methyl-3-(all-trans-polyprenyl)benzene-1,4-diol + Reduced acceptor + Oxygen <=> 3-Demethylubiquinol + Acceptor + H2O (R12067, EC 1.14.99.60). Catalysed by 3-demethoxyubiquinol 3-hydroxylase: DRB87_20160.
9. 3-Demethylubiquinol <=> Ubiquinol. S-Adenosyl-L-methionine + 3-Demethylubiquinol <=> S-Adenosyl-L-homocysteine + Ubiquinol (R12657, EC 2.1.1.64). Catalysed by 2-polyprenyl-6-hydroxyphenyl methylase / 3-demethylubiquinone-9 3-methyltransferase: DRB87_07780.

## C5 isoprenoid biosynthesis, non-mevalonate pathway (module M00096, partly present)
1. D-Glyceraldehyde 3-phosphate + Pyruvate <=> 1-Deoxy-D-xylulose 5-phosphate. Pyruvate + D-Glyceraldehyde 3-phosphate <=> 1-Deoxy-D-xylulose 5-phosphate + CO2 (R05636, EC 2.2.1.7). Catalysed by 1-deoxy-D-xylulose-5-phosphate synthase: DRB87_14855.
2. 1-Deoxy-D-xylulose 5-phosphate <=> 2-C-Methyl-D-erythritol 4-phosphate. 2-C-Methyl-D-erythritol 4-phosphate + NADP+ <=> 1-Deoxy-D-xylulose 5-phosphate + NADPH + H+ (R05688, EC 1.1.1.267). Catalysed by 1-deoxy-D-xylulose-5-phosphate reductoisomerase: DRB87_10180.
3. 2-C-Methyl-D-erythritol 4-phosphate <=> 4-(Cytidine 5'-diphospho)-2-C-methyl-D-erythritol. 2-C-Methyl-D-erythritol 4-phosphate + CTP <=> 4-(Cytidine 5'-diphospho)-2-C-methyl-D-erythritol + Diphosphate (R05633, EC 2.7.7.60). Catalysed by 2-C-methyl-D-erythritol 4-phosphate cytidylyltransferase: DRB87_13030.
4. 4-(Cytidine 5'-diphospho)-2-C-methyl-D-erythritol <=> 2-Phospho-4-(cytidine 5'-diphospho)-2-C-methyl-D-erythritol. 4-(Cytidine 5'-diphospho)-2-C-methyl-D-erythritol + ATP <=> 2-Phospho-4-(cytidine 5'-diphospho)-2-C-methyl-D-erythritol + ADP (R05634, EC 2.7.1.148). Catalysed by 4-diphosphocytidyl-2-C-methyl-D-erythritol kinase: DRB87_02730.
5. 2-Phospho-4-(cytidine 5'-diphospho)-2-C-methyl-D-erythritol <=> 2-C-Methyl-D-erythritol 2,4-cyclodiphosphate. 2-Phospho-4-(cytidine 5'-diphospho)-2-C-methyl-D-erythritol <=> 2-C-Methyl-D-erythritol 2,4-cyclodiphosphate + CMP (R05637, EC 4.6.1.12). Catalysed by 2-C-methyl-D-erythritol 2,4-cyclodiphosphate synthase: DRB87_13025.
6. 2-C-Methyl-D-erythritol 2,4-cyclodiphosphate <=> 1-Hydroxy-2-methyl-2-butenyl 4-diphosphate. 2-C-Methyl-D-erythritol 2,4-cyclodiphosphate + 2 Reduced ferredoxin <=> 1-Hydroxy-2-methyl-2-butenyl 4-diphosphate + H2O + 2 Oxidized ferredoxin (R08689, EC 1.17.7.1). Catalysed by (E)-4-hydroxy-3-methylbut-2-enyl-diphosphate synthase: ispG (DRB87_09075). Alternatively: 1-Hydroxy-2-methyl-2-butenyl 4-diphosphate + H2O + Oxidized flavodoxin <=> 2-C-Methyl-D-erythritol 2,4-cyclodiphosphate + Reduced flavodoxin (R10859, EC 1.17.7.3). Catalysed by (E)-4-hydroxy-3-methylbut-2-enyl-diphosphate synthase: ispG.
7. 1-Hydroxy-2-methyl-2-butenyl 4-diphosphate <=> Isopentenyl diphosphate. 1-Hydroxy-2-methyl-2-butenyl 4-diphosphate + 2 Reduced ferredoxin + 2 H+ <=> Isopentenyl diphosphate + 2 Oxidized ferredoxin + H2O (R05884, EC 1.17.7.4). Catalysed by 4-hydroxy-3-methylbut-2-en-1-yl diphosphate reductase: DRB87_06650, DRB87_17740.
8. Isopentenyl diphosphate <=> Dimethylallyl diphosphate. Reaction R01123. No gene is listed for this step.

## Lysine biosynthesis, DAP aminotransferase pathway, aspartate => lysine (module M00527, partly present)
1. L-Aspartate <=> 4-Phospho-L-aspartate. Reaction R00480 (DRB87_08860), as in step 1 of module M00018.
2. 4-Phospho-L-aspartate <=> L-Aspartate 4-semialdehyde. Reaction R02291 (asd), as in step 2 of module M00018.
3. L-Aspartate 4-semialdehyde <=> (2S,4S)-4-Hydroxy-2,3,4,5-tetrahydrodipicolinate. L-Aspartate 4-semialdehyde + Pyruvate <=> (2S,4S)-4-Hydroxy-2,3,4,5-tetrahydrodipicolinate + H2O (R10147, EC 4.3.3.7). Catalysed by 4-hydroxy-tetrahydrodipicolinate synthase: DRB87_06050, DRB87_08385, dapA (DRB87_12110).
4. (2S,4S)-4-Hydroxy-2,3,4,5-tetrahydrodipicolinate <=> 2,3,4,5-Tetrahydrodipicolinate. 2,3,4,5-Tetrahydrodipicolinate + NAD+ + H2O <=> (2S,4S)-4-Hydroxy-2,3,4,5-tetrahydrodipicolinate + NADH + H+ (R04198, EC 1.17.1.8). Catalysed by 4-hydroxy-tetrahydrodipicolinate reductase: DRB87_19750. Alternatively: 2,3,4,5-Tetrahydrodipicolinate + NADP+ + H2O <=> (2S,4S)-4-Hydroxy-2,3,4,5-tetrahydrodipicolinate + NADPH + H+ (R04199, EC 1.17.1.8). Catalysed by 4-hydroxy-tetrahydrodipicolinate reductase: DRB87_19750.
5. 2,3,4,5-Tetrahydrodipicolinate <=> LL-2,6-Diaminoheptanedioate. Reaction R07613. No gene is listed for this step.
6. LL-2,6-Diaminoheptanedioate <=> meso-2,6-Diaminoheptanedioate (R02735, EC 5.1.1.7). Catalysed by diaminopimelate epimerase: DRB87_01110.
7. meso-2,6-Diaminoheptanedioate <=> L-Lysine. meso-2,6-Diaminoheptanedioate <=> L-Lysine + CO2 (R00451, EC 4.1.1.20). Catalysed by diaminopimelate decarboxylase: lysA (DRB87_21225).

## Shikimate pathway, phosphoenolpyruvate + erythrose-4P => chorismate (module M00022, partly present)
1. Phosphoenolpyruvate + D-Erythrose 4-phosphate <=> 2-Dehydro-3-deoxy-D-arabino-heptonate 7-phosphate. Phosphoenolpyruvate + D-Erythrose 4-phosphate + H2O <=> 2-Dehydro-3-deoxy-D-arabino-heptonate 7-phosphate + Orthophosphate (R01826, EC 2.5.1.54). Catalysed by 3-deoxy-7-phosphoheptulonate synthase: DRB87_18260.
2. 2-Dehydro-3-deoxy-D-arabino-heptonate 7-phosphate <=> 3-Dehydroquinate. 2-Dehydro-3-deoxy-D-arabino-heptonate 7-phosphate <=> 3-Dehydroquinate + Orthophosphate (R03083, EC 4.2.3.4). Catalysed by 3-dehydroquinate synthase: DRB87_21185.
3. 3-Dehydroquinate <=> 3-Dehydroshikimate. 3-Dehydroquinate <=> 3-Dehydroshikimate + H2O (R03084, EC 4.2.1.10). Catalysed by 3-dehydroquinate dehydratase II: aroQ (DRB87_19880), aroQ (DRB87_20850).
4. 3-Dehydroshikimate <=> Shikimate. Reaction R02413. No gene is listed for this step.
5. Shikimate <=> Shikimate 3-phosphate. ATP + Shikimate <=> ADP + Shikimate 3-phosphate (R02412, EC 2.7.1.71). Catalysed by shikimate kinase: DRB87_21190.
6. Shikimate 3-phosphate <=> 5-O-(1-Carboxyvinyl)-3-phosphoshikimate. Phosphoenolpyruvate + Shikimate 3-phosphate <=> Orthophosphate + 5-O-(1-Carboxyvinyl)-3-phosphoshikimate (R03460, EC 2.5.1.19). Catalysed by 3-phosphoshikimate 1-carboxyvinyltransferase: aroA (DRB87_05665).
7. 5-O-(1-Carboxyvinyl)-3-phosphoshikimate <=> Chorismate. 5-O-(1-Carboxyvinyl)-3-phosphoshikimate <=> Chorismate + Orthophosphate (R01714, EC 4.2.3.5). Catalysed by chorismate synthase: DRB87_13620.

## Tryptophan biosynthesis, chorismate => tryptophan (module M00023, partly present)
1. Chorismate <=> Anthranilate. Chorismate + Ammonia <=> Anthranilate + Pyruvate + H2O (R00985, EC 4.1.3.27). Catalysed by anthranilate synthase component I: DRB87_20280. Alternatively: Chorismate + L-Glutamine <=> Anthranilate + Pyruvate + L-Glutamate (R00986, EC 4.1.3.27). Catalysed by anthranilate synthase component I: DRB87_20280.
2. Anthranilate <=> N-(5-Phospho-D-ribosyl)anthranilate. N-(5-Phospho-D-ribosyl)anthranilate + Diphosphate <=> Anthranilate + 5-Phospho-alpha-D-ribose 1-diphosphate (R01073, EC 2.4.2.18). Catalysed by anthranilate phosphoribosyltransferase: trpD (DRB87_20330).
3. N-(5-Phospho-D-ribosyl)anthranilate <=> 1-(2-Carboxyphenylamino)-1-deoxy-D-ribulose 5-phosphate (R03509, EC 5.3.1.24). Catalysed by phosphoribosylanthranilate isomerase: DRB87_08730.
4. 1-(2-Carboxyphenylamino)-1-deoxy-D-ribulose 5-phosphate <=> Indoleglycerol phosphate. 1-(2-Carboxyphenylamino)-1-deoxy-D-ribulose 5-phosphate <=> Indoleglycerol phosphate + CO2 + H2O (R03508, EC 4.1.1.48). Catalysed by indole-3-glycerol phosphate synthase: DRB87_20335.
5. Indoleglycerol phosphate <=> L-Tryptophan. L-Serine + Indoleglycerol phosphate <=> L-Tryptophan + D-Glyceraldehyde 3-phosphate + H2O (R02722, EC 4.2.1.20). Catalysed by tryptophan synthase alpha chain: DRB87_08745; tryptophan synthase beta chain: trpB (DRB87_08735).

## Ornithine-ammonia cycle (module M00978, partly present)
1. Ammonia <=> L-Glutamine. ATP + L-Glutamate + Ammonia <=> ADP + Orthophosphate + L-Glutamine (R00253, EC 6.3.1.2). Catalysed by glutamine synthetase: glnA (DRB87_09450).
2. L-Glutamine <=> Carbamoyl phosphate. 2 ATP + L-Glutamine + HCO3- + H2O <=> 2 ADP + Orthophosphate + L-Glutamate + Carbamoyl phosphate (R00575, EC 6.3.5.5). Catalysed by carbamoyl-phosphate synthase small subunit: DRB87_15190.
3. Carbamoyl phosphate <=> L-Citrulline. Carbamoyl phosphate + L-Ornithine <=> Orthophosphate + L-Citrulline (R01398, EC 2.1.3.3). Catalysed by ornithine carbamoyltransferase: argF (DRB87_17995).
4. L-Citrulline <=> N-(L-Arginino)succinate. ATP + L-Citrulline + L-Aspartate <=> AMP + Diphosphate + N-(L-Arginino)succinate (R01954, EC 6.3.4.5). Catalysed by argininosuccinate synthase: DRB87_01795.
5. N-(L-Arginino)succinate <=> L-Arginine. N-(L-Arginino)succinate <=> Fumarate + L-Arginine (R01086, EC 4.3.2.1). Catalysed by argininosuccinate lyase: argH (DRB87_05975).
6. L-Arginine <=> CO2 + Ammonia. Reaction R13308. No gene is listed for this step.

## C10-C20 isoprenoid biosynthesis, bacteria (module M00364, partly present)
1. Dimethylallyl diphosphate + Isopentenyl diphosphate <=> Geranyl diphosphate. Dimethylallyl diphosphate + Isopentenyl diphosphate <=> Diphosphate + Geranyl diphosphate (R01658, EC 2.5.1.1). Catalysed by farnesyl diphosphate synthase: DRB87_14860.
2. Geranyl diphosphate + Isopentenyl diphosphate <=> trans,trans-Farnesyl diphosphate. Geranyl diphosphate + Isopentenyl diphosphate <=> Diphosphate + trans,trans-Farnesyl diphosphate (R02003, EC 2.5.1.10). Catalysed by farnesyl diphosphate synthase: DRB87_14860.
3. trans,trans-Farnesyl diphosphate + Isopentenyl diphosphate <=> Geranylgeranyl diphosphate. Reaction R02061. No gene is listed for this step.

## Zeaxanthin biosynthesis, lycopene => beta-carotene => zeaxanthin (module M01045, partly present)
1. Lycopene <=> gamma-Carotene. Reaction R05341. No gene is listed for this step.
2. gamma-Carotene <=> beta-Carotene. Reaction R03824. No gene is listed for this step.
3. beta-Carotene <=> beta-Cryptoxanthin. beta-Carotene + 2 Reduced ferredoxin + H+ + Oxygen <=> beta-Cryptoxanthin + 2 Oxidized ferredoxin + H2O (R07558, EC 1.14.13.-). Catalysed by beta-carotene hydroxylase: DRB87_21780.
4. beta-Cryptoxanthin <=> Zeaxanthin. beta-Cryptoxanthin + 2 Reduced ferredoxin + H+ + Oxygen <=> Zeaxanthin + 2 Oxidized ferredoxin + H2O (R07559, EC 1.14.13.-). Catalysed by beta-carotene hydroxylase: DRB87_21780.

## Further reactions
- 3-Oxo-OPC8-CoA <=> OPC6-CoA. OPC6-CoA + Acetyl-CoA <=> CoA + 3-Oxo-OPC8-CoA (R07891, EC 2.3.1.16). Catalysed by acetyl-CoA acyltransferase: DRB87_03975, pcaF (DRB87_17175).
- 3-Oxo-OPC6-CoA <=> OPC4-CoA. OPC4-CoA + Acetyl-CoA <=> CoA + 3-Oxo-OPC6-CoA (R07895, EC 2.3.1.16). Catalysed by acetyl-CoA acyltransferase: DRB87_03975, pcaF.
- 3-Oxo-OPC4-CoA <=> (+)-7-Isojasmonic acid CoA. (+)-7-Isojasmonic acid CoA + Acetyl-CoA <=> CoA + 3-Oxo-OPC4-CoA (R07899, EC 2.3.1.16). Catalysed by acetyl-CoA acyltransferase: DRB87_03975, pcaF.
- Acetyl-CoA <=> Acetoacetyl-CoA. 2 Acetyl-CoA <=> CoA + Acetoacetyl-CoA (R00238, EC 2.3.1.16, 2.3.1.9). Catalysed by acetyl-CoA C-acetyltransferase: DRB87_02100, DRB87_07725, DRB87_11605, DRB87_13080, DRB87_13105, DRB87_14110, DRB87_17265; acetyl-CoA acyltransferase: DRB87_03975, pcaF.
- trans-Anhydromevalonate 5-phosphate <=> Isopentenyl phosphate. trans-Anhydromevalonate 5-phosphate <=> Isopentenyl phosphate + CO2 (R12895, EC 4.1.1.126). Catalysed by flavin prenyltransferase: DRB87_20720.
- 2-Phosphoglycolate <=> Glycolate. 2-Phosphoglycolate + H2O <=> Glycolate + Orthophosphate (R01334, EC 3.1.3.18). Catalysed by phosphoglycolate phosphatase: DRB87_18790, DRB87_20275.
- Glycolate + Oxygen <=> Glyoxylate + Hydrogen peroxide (R00475, EC 1.1.3.15). Catalysed by glycolate dehydrogenase FAD-linked subunit: DRB87_18275; glycolate dehydrogenase FAD-binding subunit: DRB87_18285; glycolate dehydrogenase iron-sulfur subunit: DRB87_18895.
- Glyoxylate + L-Glutamate <=> 2-Oxoglutarate + Glycine. Glycine + 2-Oxoglutarate <=> Glyoxylate + L-Glutamate (R00372, EC 2.6.1.44). Catalysed by alanine-glyoxylate transaminase / serine-glyoxylate transaminase / serine-pyruvate transaminase: DRB87_16140.
- Glycine <=> L-Serine. 5,10-Methylenetetrahydrofolate + Glycine + H2O <=> Tetrahydrofolate + L-Serine (R00945, EC 2.1.2.1). Catalysed by glycine hydroxymethyltransferase: glyA (DRB87_15870).
- L-Serine + Glyoxylate <=> Hydroxypyruvate + Glycine (R00588, EC 2.6.1.45). Catalysed by alanine-glyoxylate transaminase / serine-glyoxylate transaminase / serine-pyruvate transaminase: DRB87_16140.
- Hydroxypyruvate <=> D-Glycerate. D-Glycerate + NAD+ <=> Hydroxypyruvate + NADH + H+ (R01388, EC 1.1.1.81). Catalysed by glyoxylate/hydroxypyruvate/2-ketogluconate reductase: DRB87_04125; glyoxylate/hydroxypyruvate reductase: DRB87_06505.
- Hydroxypyruvate <=> D-Glycerate. D-Glycerate + NADP+ <=> Hydroxypyruvate + NADPH + H+ (R01392, EC 1.1.1.79, 1.1.1.81). Catalysed by glyoxylate/hydroxypyruvate/2-ketogluconate reductase: DRB87_04125; glyoxylate/hydroxypyruvate reductase: DRB87_06505.
- Glycine <=> Ammonia. Glycine + Tetrahydrofolate + NAD+ <=> 5,10-Methylenetetrahydrofolate + Ammonia + CO2 + NADH + H+ (R01221, EC 1.4.1.27). Catalysed by dihydrolipoyl dehydrogenase: lpdA (DRB87_09180), lpdA (DRB87_13280); glycine cleavage system T protein (aminomethyltransferase): gcvT (DRB87_22250); glycine cleavage system H protein: gcvH (DRB87_22245).
- GTP <=> 2,5-Diamino-6-(5-phospho-D-ribosylamino)pyrimidin-4(3H)-one. GTP + 4 H2O <=> Formate + 2,5-Diamino-6-(5-phospho-D-ribosylamino)pyrimidin-4(3H)-one + 2 Orthophosphate (R00425, EC 3.5.4.25). Catalysed by GTP cyclohydrolase II: ribA (DRB87_07355); 3,4-dihydroxy 2-butanone 4-phosphate synthase / GTP cyclohydrolase II: ribB (DRB87_05155).
- 2,5-Diamino-6-(5-phospho-D-ribosylamino)pyrimidin-4(3H)-one <=> 5-Amino-6-(5'-phosphoribosylamino)uracil. 2,5-Diamino-6-(5-phospho-D-ribosylamino)pyrimidin-4(3H)-one + H2O <=> 5-Amino-6-(5'-phosphoribosylamino)uracil + Ammonia (R03459, EC 3.5.4.26). Catalysed by diaminohydroxyphosphoribosylaminopyrimidine deaminase / 5-amino-6-(5-phosphoribosylamino)uracil reductase: ribD (DRB87_05215).
- 5-Amino-6-(5'-phosphoribosylamino)uracil <=> 5-Amino-6-(5'-phospho-D-ribitylamino)uracil. 5-Amino-6-(5'-phospho-D-ribitylamino)uracil + NADP+ <=> 5-Amino-6-(5'-phosphoribosylamino)uracil + NADPH + H+ (R03458, EC 1.1.1.193). Catalysed by diaminohydroxyphosphoribosylaminopyrimidine deaminase / 5-amino-6-(5-phosphoribosylamino)uracil reductase: ribD.
- D-Ribulose 5-phosphate <=> L-3,4-Dihydroxybutan-2-one 4-phosphate. D-Ribulose 5-phosphate <=> L-3,4-Dihydroxybutan-2-one 4-phosphate + Formate (R07281, EC 4.1.99.12). Catalysed by 3,4-dihydroxy 2-butanone 4-phosphate synthase: ribB (DRB87_15555); 3,4-dihydroxy 2-butanone 4-phosphate synthase / GTP cyclohydrolase II: ribB.
- 5-Amino-6-(1-D-ribitylamino)uracil + L-3,4-Dihydroxybutan-2-one 4-phosphate <=> 6,7-Dimethyl-8-(D-ribityl)lumazine. 5-Amino-6-(1-D-ribitylamino)uracil + L-3,4-Dihydroxybutan-2-one 4-phosphate <=> 6,7-Dimethyl-8-(D-ribityl)lumazine + 2 H2O + Orthophosphate (R04457, EC 2.5.1.78). Catalysed by 6,7-dimethyl-8-ribityllumazine synthase: DRB87_05150.
- Riboflavin <=> FMN. ATP + Riboflavin <=> ADP + FMN (R00549, EC 2.7.1.26). Catalysed by riboflavin kinase / FMN adenylyltransferase: DRB87_17800.
- FMN <=> FAD. ATP + FMN <=> Diphosphate + FAD (R00161, EC 2.7.7.2). Catalysed by riboflavin kinase / FMN adenylyltransferase: DRB87_17800.
- Demethylmenaquinol <=> Menaquinol. Demethylmenaquinol + S-Adenosyl-L-methionine <=> Menaquinol + S-Adenosyl-L-homocysteine (R09736, EC 2.1.1.163). Catalysed by demethylmenaquinone methyltransferase / 2-methoxy-6-polyprenyl-1,4-benzoquinol methylase: DRB87_03905.
- D-Mannose 6-phosphate <=> D-Mannose 1-phosphate (R01818, EC 5.4.2.8). Catalysed by phosphomannomutase / phosphoglucomutase: DRB87_19280.
- Uroporphyrinogen III <=> Precorrin 2. 2 S-Adenosyl-L-methionine + Uroporphyrinogen III <=> 2 S-Adenosyl-L-homocysteine + Precorrin 2 (R03194, EC 2.1.1.107). Catalysed by uroporphyrin-III C-methyltransferase: cobA (DRB87_05525), cobA (DRB87_16915); uroporphyrin-III C-methyltransferase: DRB87_06000.
- Anthranilate <=> Anthraniloyl-CoA. ATP + Anthranilate + CoA <=> AMP + Diphosphate + Anthraniloyl-CoA (R00982, EC 6.2.1.32). Catalysed by 2-aminobenzoate-CoA ligase: DRB87_15250.
- Anthraniloyl-CoA <=> 2-Methylquinolin-4-ol. Anthraniloyl-CoA + 2 Malonyl-CoA <=> 2-Methylquinolin-4-ol + 3 CO2 + 3 CoA (R12049, EC 2.3.1.-). Catalysed by acyl carrier protein: DRB87_12555, DRB87_12560, DRB87_18735.
- Indoleglycerol phosphate <=> Indole. Indoleglycerol phosphate <=> Indole + D-Glyceraldehyde 3-phosphate (R02340, EC 4.2.1.20). Catalysed by tryptophan synthase alpha chain: DRB87_08745; tryptophan synthase beta chain: trpB.
- L-Methionine <=> S-Adenosyl-L-methionine. Orthophosphate + Diphosphate + S-Adenosyl-L-methionine <=> ATP + L-Methionine + H2O (R00177, EC 2.5.1.6). Catalysed by S-adenosylmethionine synthetase: DRB87_01100.
- O-Phospho-L-serine <=> N-[(2S)-2-Amino-2-carboxyethyl]-L-glutamate. O-Phospho-L-serine + L-Glutamate <=> N-[(2S)-2-Amino-2-carboxyethyl]-L-glutamate + Orthophosphate (R11705, EC 2.5.1.140). Catalysed by N-(2-amino-2-carboxyethyl)-L-glutamate synthase: DRB87_02520.
- Phosphoenolpyruvate <=> 3-Phosphonopyruvate (R00661, EC 5.4.2.9). Catalysed by phosphoenolpyruvate phosphomutase: aepX (DRB87_06680).
- 3-Phosphonopyruvate <=> Phosphonoacetaldehyde. 3-Phosphonopyruvate <=> Phosphonoacetaldehyde + CO2 (R04053, EC 4.1.1.82). Catalysed by phosphonopyruvate decarboxylase: aepY (DRB87_06675).
- L-Serine <=> O-Acetyl-L-serine. L-Serine + Acetyl-CoA <=> O-Acetyl-L-serine + CoA (R00586, EC 2.3.1.30). Catalysed by serine O-acetyltransferase: cysE (DRB87_08815), DRB87_11850.
- Prephenate <=> L-Arogenate. Oxaloacetate + L-Arogenate <=> L-Aspartate + Prephenate (R01731, EC 2.6.1.57). Catalysed by aromatic-amino-acid transaminase: DRB87_03305, DRB87_08190.
- L-Arogenate <=> L-Phenylalanine. L-Arogenate <=> L-Phenylalanine + H2O + CO2 (R00691, EC 4.2.1.51, 4.2.1.91). Catalysed by cyclohexadienyl dehydratase: DRB87_22170; chorismate mutase / prephenate dehydratase: DRB87_05655.
- 3-Dehydroshikimate <=> 3,4-Dihydroxybenzoate. 3-Dehydroshikimate <=> 3,4-Dihydroxybenzoate + H2O (R01627, EC 4.2.1.118). Catalysed by 3-dehydroshikimate dehydratase: DRB87_20855.
- L-Glutamate + L-Cysteine => gamma-L-Glutamyl-L-cysteine. ATP + L-Glutamate + L-Cysteine <=> ADP + Orthophosphate + gamma-L-Glutamyl-L-cysteine (R00894, EC 6.3.2.2). Catalysed by glutamate---cysteine ligase: gshA (DRB87_02435), DRB87_13335.
- L-Histidine => Hercynine. L-Histidine + 3 S-Adenosyl-L-methionine + H+ <=> Hercynine + 3 S-Adenosyl-L-homocysteine (R01169, EC 2.1.1.44). Catalysed by L-histidine Nalpha-methyltransferase: egtD (DRB87_18470).
